One subsystem of 1120926.3 (emmamglass/ProbioticsAndWomensHealth), a genome-scale metabolic model of Acinetobacter gerneri DSM 14967 = CIP 107464 = MTCC 9824: 8 reactions and 12 genes.
The model file names no subsystems; reactions are grouped by the subsystem or pathway that their identifiers have in BiGG, VMH, KEGG or MetaCyc, so a group may be only a fragment of its pathway.
The model names genes by KEGG entries, such as agu:AS4_39450. These are probably homologs, not this organism's own genes.

- 3 H2O + GTP -> Formate + 2,5-Diamino-6-(5'-phosphoribosylamino)-4-pyrimidineone + PPi + 3 H+ in the cytosol. GTP 7,8-8,9-dihydrolase (diphosphate-forming) (EC 3.5.4.25), encoded by agu:AS4_39450 or adv:DJ533_18020 or asj:AsACE_p100130 or arn:CGK93_10245 or vvm:VVMO6_02987.
- H2O + H+ + 2,5-Diamino-6-(5'-phosphoribosylamino)-4-pyrimidineone -> 5-Amino-6--5-phosphoribosylaminouracil + NH3 in the cytosol. 2,5-Diamino-6-hydroxy-4-(5-phosphoribosylamino)-pyrimidine 2-aminohydrolase (EC 3.5.4.26), encoded by ajo:RZ95_15865.
- 5-Amino-6--5-phosphoribitylaminouracil + NADP <-> NADPH + H+ + 5-Amino-6--5-phosphoribosylaminouracil in the cytosol. 5-Amino-6-(5-Phosphoribitylamino)Uracil:Nadp+ 1'-Oxidoreductase (EC 1.1.1.193), encoded by ajo:RZ95_15865.
- D-Ribulose5-phosphate -> Formate + H+ + 3-4-dihydroxy-2-butanone4-phosphate in the cytosol. 3,4-Dihydroxy-2-butanone 4-phosphate synthase (EC 4.1.99.12), encoded by adv:DJ533_18020 or aug:URS_1919.
- 3-4-dihydroxy-2-butanone4-phosphate + 4--1-D-Ribitylamino-5-aminouracil -> 2 H2O + Phosphate + H+ + 6-7-Dimethyl-8--1-D-ribityllumazine in the cytosol. 5-amino-6-(D-ribitylamino)uracil butanedionetransferase (EC 2.5.1.78), encoded by adv:DJ533_18025.
- 2 6-7-Dimethyl-8--1-D-ribityllumazine + H+ -> Riboflavin + 4--1-D-Ribitylamino-5-aminouracil in the cytosol. 6,7-Dimethyl-8-(1-D-ribityl)lumazine:6,7-dimethyl-8-(1-D-ribityl) (EC 2.5.1.9), encoded by agu:AS4_40280 or adv:DJ533_04115.
- ATP + Riboflavin <-> ADP + FMN in the cytosol. ATP:riboflavin 5'-phosphotransferase (EC 2.7.1.26), encoded by sbr:SY1_23010 or agu:AS4_00410.
- ATP + FMN -> PPi + FAD in the cytosol. ATP:FMN adenylyltransferase (EC 2.7.7.2), encoded by sbr:SY1_23010 or agu:AS4_00410.

Subsystem: Riboflavin metabolism